Lactobacillus ruminis strain GRL1172 (Tjmoutinho/Lactobacillus): Drug metabolism - cytochrome P450
Organism: Ligilactobacillus ruminis
3 reactions and 3 genes.
The model file names no subsystems; reactions are grouped by the subsystem or pathway that their identifiers have in BiGG, VMH, KEGG or MetaCyc, so a group may be only a fragment of its pathway.

reaction | equation | compartment | EC | gene rule | PMID
rxn11838_c: 4-hydroxy-5-phenyltetrahydro-1,3-oxazin-2-one:NAD+ oxidoreductase | NAD + 4-Hydroxy-5-phenyltetrahydro-1,3-oxazin-2-one <=> NADH + H+ + 5-Phenyl-1,3-oxazinane-2,4-dione | cytosol | 1.1.1.1 | 1623_._15_._peg_._1385 or 1623_._15_._peg_._1815 or 1623_._15_._peg_._1954 | -
rxn11809_c: alcophosphamide:NAD+ oxidoreductase | NADH + H+ + Aldophosphamide <=> NAD + Alcophosphamide | cytosol | 1.1.1.1 | 1623_._15_._peg_._1385 or 1623_._15_._peg_._1815 or 1623_._15_._peg_._1954 | -
rxn11834_c: 2-phenyl-1,3-propanediol monocarbamate:NAD+ oxidoreductase | NAD + 2-Phenyl-1,3-propanediol monocarbamate <=> NADH + H+ + 3-Carbamoyl-2-phenylpropionaldehyde | cytosol | 1.1.1.1 | 1623_._15_._peg_._1385 or 1623_._15_._peg_._1815 or 1623_._15_._peg_._1954 | -